MD2 (SystemsBioinformatics/pub-data): purine metabolism
Organism: an organism or community that the file does not name
7 reactions and 1 gene.

1. Adenylate kinase (ADK1), EC 2.7.4.3
   AMP + ATP ⇌ 2 ADP  (cytosol)
   Genes: BP2769
   KEGG R00127; MetaNetX MNXR95450

2. Adenylate kinase (CPK1)
   CMP + CTP C9H12N3O14P3 ⇌ 2 CDP  (cytosol)
   Genes: BP2769
   MetaNetX MNXR96876

3. Adenylate kinase (CYTK2_1)
   CTP C9H12N3O14P3 + DCMP ⇌ CDP + DCDP  (cytosol)
   Genes: BP2769
   MetaNetX MNXR97054

4. Deoxyadenylate kinase (DADK_copy1), EC 2.7.4.11, 2.7.4.13, 2.7.4.3
   ATP + DAMP ⇌ ADP + DADP  (cytosol)
   Genes: BP2769
   KEGG R01547; MetaNetX MNXR96117

5. Deoxyadenylate kinase (DADK_copy2), EC 2.7.4.11, 2.7.4.13, 2.7.4.3
   ATP + DAMP ⇌ ADP + DADP  (cytosol)
   Genes: BP2769
   KEGG R01547; MetaNetX MNXR96117

6. Adenylate kinase (DYTK2)
   DTMP + Ttp ⇌ DTDP + Tdp  (cytosol)
   Genes: BP2769
   MetaNetX MNXR97835

7. Adenylate kinase (TPK1)
   Trimetaphosphate P3O9 + Ttp ⇌ 2 Tdp  (cytosol)
   Genes: BP2769
   MetaNetX MNXR104919